# Nicotinate and nicotinamide metabolism - Bacillus velezensis AS43.3
KEGG pathway bamp00760
Organism: Bacillus velezensis AS43.3 (Prokaryotes > Bacteria > Bacilli > Bacillus)
Derived from the reference map by orthology, which does not show that the pathway is active here.
Class: Metabolism > Metabolism of cofactors and vitamins

[NAD biosynthesis, aspartate => quinolinate => NAD (module M00115, complete in this genome)]
(1) L-Aspartate => Iminoaspartate. L-Aspartate + Oxygen <=> Iminoaspartate + Hydrogen peroxide (R00481, EC 1.4.3.16). Catalysed by L-aspartate oxidase: B938_12880.
(2) Iminoaspartate => Quinolinate. Quinolinate + 2 H2O + Orthophosphate <=> Iminoaspartate + Glycerone phosphate (R04292, EC 2.5.1.72). Catalysed by quinolinate synthase: B938_12870.
(3) Quinolinate => Nicotinate D-ribonucleotide. Nicotinate D-ribonucleotide + Diphosphate + CO2 <=> Quinolinate + 5-Phospho-alpha-D-ribose 1-diphosphate (R03348, EC 2.4.2.19). Catalysed by nicotinate-nucleotide pyrophosphorylase (carboxylating): B938_12875.
(4) Nicotinate D-ribonucleotide <=> Deamino-NAD+. ATP + Nicotinate D-ribonucleotide <=> Diphosphate + Deamino-NAD+ (R03005, EC 2.7.7.18). Catalysed by nicotinate-nucleotide adenylyltransferase: nadD (B938_12365).
(5) Deamino-NAD+ => NAD+. ATP + Deamino-NAD+ + Ammonia <=> AMP + Diphosphate + NAD+ (R00189, EC 6.3.1.5). Catalysed by NAD+ synthase: nadE (B938_01440).

[Further reactions]
- Succinate semialdehyde => Succinate. Succinate semialdehyde + NAD+ + H2O <=> Succinate + NADH + H+ (R00713, EC 1.2.1.16). Catalysed by succinate-semialdehyde dehydrogenase / glutarate-semialdehyde dehydrogenase: B938_01845.
- Succinate semialdehyde => Succinate. Succinate semialdehyde + NADP+ + H2O <=> Succinate + NADPH + H+ (R00714, EC 1.2.1.16, 1.2.1.79). Catalysed by succinate-semialdehyde dehydrogenase / glutarate-semialdehyde dehydrogenase: B938_01845.
- Nicotinate D-ribonucleotide <=> Nicotinate. Nicotinate D-ribonucleotide + Diphosphate + ADP + Orthophosphate <=> Nicotinate + 5-Phospho-alpha-D-ribose 1-diphosphate + ATP + H2O + H+ (R01724, EC 6.3.4.21). Catalysed by nicotinate phosphoribosyltransferase: B938_14750.
- Nicotinate D-ribonucleotide => Nicotinate D-ribonucleoside. Nicotinate D-ribonucleotide + H2O <=> Nicotinate D-ribonucleoside + Orthophosphate (R03346, EC 3.1.3.5). Catalysed by 5'-nucleotidase: B938_04510; 2',3'-cyclic-nucleotide 2'-phosphodiesterase / 3'-nucleotidase / 5'-nucleotidase: B938_03855.
- Nicotinate D-ribonucleoside <=> Nicotinate. Nicotinate D-ribonucleoside + Orthophosphate <=> Nicotinate + alpha-D-Ribose 1-phosphate + H+ (R02295, EC 2.4.2.1). Catalysed by purine-nucleoside phosphorylase: B938_11165; purine-nucleoside phosphorylase: deoD (B938_10065).
- Nicotinamide D-ribonucleotide <=> NAD+. ATP + Nicotinamide D-ribonucleotide <=> Diphosphate + NAD+ (R00137, EC 2.7.7.18). Catalysed by nicotinate-nucleotide adenylyltransferase: nadD.
- NAD+ => NADP+. ATP + NAD+ <=> ADP + NADP+ (R00104, EC 2.7.1.23). Catalysed by NAD+ kinase: ppnK (B938_05650), ppnK (B938_13700).
- NAD+ => Nicotinamide. NAD+ + Histone N6-acetyl-L-lysine + H2O <=> Nicotinamide + Histone-L-lysine + O-Acetyl-ADP-ribose + H+ (R10633, EC 2.3.1.286). Catalysed by NAD-dependent protein deacetylase/lipoamidase: B938_04730.
- NAD+ => Nicotinamide. NAD+ + Protein N6-acetyl-L-lysine + H2O <=> Nicotinamide + Protein lysine + O-Acetyl-ADP-ribose + H+ (R10634, EC 2.3.1.286). Catalysed by NAD-dependent protein deacetylase/lipoamidase: B938_04730.
- Nicotinamide D-ribonucleotide => Nicotinamide-beta-riboside. Nicotinamide D-ribonucleotide + H2O <=> Nicotinamide-beta-riboside + Orthophosphate (R02323, EC 3.1.3.5). Catalysed by 5'-nucleotidase: B938_04510; 2',3'-cyclic-nucleotide 2'-phosphodiesterase / 3'-nucleotidase / 5'-nucleotidase: B938_03855.
- Nicotinamide-beta-riboside <=> Nicotinamide. Nicotinamide-beta-riboside + Orthophosphate <=> Nicotinamide + alpha-D-Ribose 1-phosphate (R02294, EC 2.4.2.1). Catalysed by purine-nucleoside phosphorylase: B938_11165; purine-nucleoside phosphorylase: deoD.

[Modules complete in this genome]
- NAD biosynthesis, aspartate => quinolinate => NAD (M00115)
